genome-scale metabolic model for Pseudomonas aeruginosa PAO1 (medeirosfilho1/Integration-paeruginosa): Fatty acid degradation (part 11 of 17)
Organism: Pseudomonas aeruginosa PAO1
87 reactions and 54 genes.

(continued) or (PA1737 and PA2815 and PA3426 and PA3454) or (PA1737 and PA2815 and PA3454) and PA4330 or (PA1737 and PA2815 and PA3454) and PA5188 or (PA1737 and PA2841 and PA2940 and PA4435) or (PA1737 and PA2841 and PA2940 and PA4994) or (PA1737 and PA2841 and foaB [PA3013] and PA4435) or (PA1737 and PA2841 and foaB [PA3013] and PA4994) or (PA1737 and PA2841 and PA3454 and PA4435) or (PA1737 and PA2841 and PA3454 and PA4994) or PA1737 and (PA2940 and faoA [PA3014] and PA4435) or PA1737 and (PA2940 and faoA [PA3014] and PA4994) or (PA1737 and PA2940 and PA3426 and PA4435) or (PA1737 and PA2940 and PA3426 and PA4994) or (PA1737 and PA2940 and PA4330 and PA4435) or (PA1737 and PA2940 and PA4330 and PA4994) or (PA1737 and PA2940 and PA4435) and PA5188 or (PA1737 and PA2940 and PA4994) and PA5188 or PA1737 and (foaB [PA3013] and faoA [PA3014] and PA4435) or PA1737 and (foaB [PA3013] and faoA [PA3014] and PA4994) or (PA1737 and foaB [PA3013] and PA3426 and PA4435) or (PA1737 and foaB [PA3013] and PA3426 and PA4994) or (PA1737 and foaB [PA3013] and PA4330 and PA4435) or (PA1737 and foaB [PA3013] and PA4330 and PA4994) or (PA1737 and foaB [PA3013] and PA4435) and PA5188 or (PA1737 and foaB [PA3013] and PA4994) and PA5188 or PA1737 and (faoA [PA3014] and PA3454 and PA4435) or PA1737 and (faoA [PA3014] and PA3454 and PA4994) or (PA1737 and PA3426 and PA3454 and PA4435) or (PA1737 and PA3426 and PA3454 and PA4994) or (PA1737 and PA3454 and PA4330 and PA4435) or (PA1737 and PA3454 and PA4330 and PA4994) or (PA1737 and PA3454 and PA4435) and PA5188 or (PA1737 and PA3454 and PA4994) and PA5188 or PA1748 and (PA2550 and PA2940 and faoA [PA3014]) or (PA1748 and PA2550 and PA2940 and PA5188) or PA1748 and (PA2550 and foaB [PA3013] and faoA [PA3014]) or (PA1748 and PA2550 and foaB [PA3013] and PA5188) or PA1748 and (PA2550 and faoA [PA3014] and PA3454) or (PA1748 and PA2550 and PA3454 and PA5188) or PA1748 and (PA2815 and PA2940 and faoA [PA3014]) or (PA1748 and PA2815 and PA2940 and PA5188) or PA1748 and (PA2815 and foaB [PA3013] and faoA [PA3014]) or (PA1748 and PA2815 and foaB [PA3013] and PA5188) or PA1748 and (PA2815 and faoA [PA3014] and PA3454) or (PA1748 and PA2815 and PA3454 and PA5188) or PA1748 and (PA2940 and faoA [PA3014] and PA4435) or PA1748 and (PA2940 and faoA [PA3014] and PA4994) or (PA1748 and PA2940 and PA4435 and PA5188) or (PA1748 and PA2940 and PA4994 and PA5188) or PA1748 and (foaB [PA3013] and faoA [PA3014] and PA4435) or PA1748 and (foaB [PA3013] and faoA [PA3014] and PA4994) or (PA1748 and foaB [PA3013] and PA4435 and PA5188) or (PA1748 and foaB [PA3013] and PA4994 and PA5188) or PA1748 and (faoA [PA3014] and PA3454 and PA4435) or PA1748 and (faoA [PA3014] and PA3454 and PA4994) or (PA1748 and PA3454 and PA4435 and PA5188) or (PA1748 and PA3454 and PA4994 and PA5188) or PA1821 and (PA2550 and PA2940 and faoA [PA3014]) or (PA1821 and PA2550 and PA2940 and PA5188) or PA1821 and (PA2550 and foaB [PA3013] and faoA [PA3014]) or (PA1821 and PA2550 and foaB [PA3013] and PA5188) or PA1821 and (PA2550 and faoA [PA3014] and PA3454) or (PA1821 and PA2550 and PA3454 and PA5188) or PA1821 and (PA2815 and PA2940 and faoA [PA3014]) or (PA1821 and PA2815 and PA2940 and PA5188) or PA1821 and (PA2815 and foaB [PA3013] and faoA [PA3014]) or (PA1821 and PA2815 and foaB [PA3013] and PA5188) or PA1821 and (PA2815 and faoA [PA3014] and PA3454) or (PA1821 and PA2815 and PA3454 and PA5188) or PA1821 and (PA2940 and faoA [PA3014] and PA4435) or PA1821 and (PA2940 and faoA [PA3014] and PA4994) or (PA1821 and PA2940 and PA4435 and PA5188) or (PA1821 and PA2940 and PA4994 and PA5188) or PA1821 and (foaB [PA3013] and faoA [PA3014] and PA4435) or PA1821 and (foaB [PA3013] and faoA [PA3014] and PA4994) or (PA1821 and foaB [PA3013] and PA4435 and PA5188) or (PA1821 and foaB [PA3013] and PA4994 and PA5188) or PA1821 and (faoA [PA3014] and PA3454 and PA4435) or PA1821 and (faoA [PA3014] and PA3454 and PA4994) or (PA1821 and PA3454 and PA4435 and PA5188) or (PA1821 and PA3454 and PA4994 and PA5188) or (PA2550 and PA2767 and PA2940 and faoA [PA3014]) or (PA2550 and PA2767 and PA2940 and PA5188) or (PA2550 and PA2767 and foaB [PA3013] and faoA [PA3014]) or (PA2550 and PA2767 and foaB [PA3013] and PA5188) or (PA2550 and PA2767 and faoA [PA3014] and PA3454) or (PA2550 and PA2767 and PA3454 and PA5188) or (PA2550 and PA2841 and PA2940 and faoA [PA3014]) or (PA2550 and PA2841 and PA2940 and PA5188) or (PA2550 and PA2841 and foaB [PA3013] and faoA [PA3014]) or (PA2550 and PA2841 and foaB [PA3013] and PA5188) or (PA2550 and PA2841 and faoA [PA3014] and PA3454) or (PA2550 and PA2841 and PA3454 and PA5188) or (PA2550 and PA2940 and faoA [PA3014]) and PA3426 or (PA2550 and PA2940 and faoA [PA3014]) and PA4330 or (PA2550 and PA2940 and faoA [PA3014]) and PA5188 or (PA2550 and PA2940 and PA3426 and PA5188) or (PA2550 and PA2940 and PA4330 and PA5188) or (PA2550 and foaB [PA3013] and faoA [PA3014]) and PA3426 or (PA2550 and foaB [PA3013] and faoA [PA3014]) and PA4330 or (PA2550 and foaB [PA3013] and faoA [PA3014]) and PA5188 or (PA2550 and foaB [PA3013] and PA3426 and PA5188) or (PA2550 and foaB [PA3013] and PA4330 and PA5188) or (PA2550 and faoA [PA3014] and PA3426 and PA3454) or (PA2550 and faoA [PA3014] and PA3454) and PA4330 or (PA2550 and faoA [PA3014] and PA3454) and PA5188 or (PA2550 and PA3426 and PA3454 and PA5188) or (PA2550 and PA3454 and PA4330 and PA5188) or PA2767 and (PA2815 and PA2940 and faoA [PA3014]) or (PA2767 and PA2815 and PA2940 and PA5188) or PA2767 and (PA2815 and foaB [PA3013] and faoA [PA3014]) or (PA2767 and PA2815 and foaB [PA3013] and PA5188) or PA2767 and (PA2815 and faoA [PA3014] and PA3454) or (PA2767 and PA2815 and PA3454 and PA5188) or PA2767 and (PA2940 and faoA [PA3014] and PA4435) or PA2767 and (PA2940 and faoA [PA3014] and PA4994) or (PA2767 and PA2940 and PA4435 and PA5188) or (PA2767 and PA2940 and PA4994 and PA5188) or PA2767 and (foaB [PA3013] and faoA [PA3014] and PA4435) or PA2767 and (foaB [PA3013] and faoA [PA3014] and PA4994) or (PA2767 and foaB [PA3013] and PA4435 and PA5188) or (PA2767 and foaB [PA3013] and PA4994 and PA5188) or PA2767 and (faoA [PA3014] and PA3454 and PA4435) or PA2767 and (faoA [PA3014] and PA3454 and PA4994) or (PA2767 and PA3454 and PA4435 and PA5188) or (PA2767 and PA3454 and PA4994 and PA5188) or (PA2815 and PA2841 and PA2940 and faoA [PA3014]) or (PA2815 and PA2841 and PA2940 and PA5188) or (PA2815 and PA2841 and foaB [PA3013] and faoA [PA3014]) or (PA2815 and PA2841 and foaB [PA3013] and PA5188) or (PA2815 and PA2841 and faoA [PA3014] and PA3454) or (PA2815 and PA2841 and PA3454 and PA5188) or (PA2815 and PA2940 and faoA [PA3014]) and PA3426 or (PA2815 and PA2940 and faoA [PA3014]) and PA4330 or (PA2815 and PA2940 and faoA [PA3014]) and PA5188 or (PA2815 and PA2940 and PA3426 and PA5188) or (PA2815 and PA2940 and PA4330 and PA5188) or (PA2815 and foaB [PA3013] and faoA [PA3014]) and PA3426 or (PA2815 and foaB [PA3013] and faoA [PA3014]) and PA4330 or (PA2815 and foaB [PA3013] and faoA [PA3014]) and PA5188 or (PA2815 and foaB [PA3013] and PA3426 and PA5188) or (PA2815 and foaB [PA3013] and PA4330 and PA5188) or (PA2815 and faoA [PA3014] and PA3426 and PA3454) or (PA2815 and faoA [PA3014] and PA3454) and PA4330 or (PA2815 and faoA [PA3014] and PA3454) and PA5188 or (PA2815 and PA3426 and PA3454 and PA5188) or (PA2815 and PA3454 and PA4330 and PA5188) or PA2841 and (PA2940 and faoA [PA3014] and PA4435) or PA2841 and (PA2940 and faoA [PA3014] and PA4994) or (PA2841 and PA2940 and PA4435 and PA5188) or (PA2841 and PA2940 and PA4994 and PA5188) or PA2841 and (foaB [PA3013] and faoA [PA3014] and PA4435) or PA2841 and (foaB [PA3013] and faoA [PA3014] and PA4994) or (PA2841 and foaB [PA3013] and PA4435 and PA5188) or (PA2841 and foaB [PA3013] and PA4994 and PA5188) or PA2841 and (faoA [PA3014] and PA3454 and PA4435) or PA2841 and (faoA [PA3014] and PA3454 and PA4994) or (PA2841 and PA3454 and PA4435 and PA5188) or (PA2841 and PA3454 and PA4994 and PA5188) or (PA2940 and faoA [PA3014] and PA3426 and PA4435) or (PA2940 and faoA [PA3014] and PA3426 and PA4994) or (PA2940 and faoA [PA3014] and PA4330 and PA4435) or (PA2940 and faoA [PA3014] and PA4330 and PA4994) or (PA2940 and faoA [PA3014] and PA4435) and PA5188 or (PA2940 and faoA [PA3014] and PA4994) and PA5188 or (PA2940 and PA3426 and PA4435 and PA5188) or (PA2940 and PA3426 and PA4994 and PA5188) or (PA2940 and PA4330 and PA4435 and PA5188) or (PA2940 and PA4330 and PA4994 and PA5188) or (foaB [PA3013] and faoA [PA3014] and PA3426 and PA4435) or (foaB [PA3013] and faoA [PA3014] and PA3426 and PA4994) or (foaB [PA3013] and faoA [PA3014] and PA4330 and PA4435) or (foaB [PA3013] and faoA [PA3014] and PA4330 and PA4994) or (foaB [PA3013] and faoA [PA3014] and PA4435) and PA5188 or (foaB [PA3013] and faoA [PA3014] and PA4994) and PA5188 or (foaB [PA3013] and PA3426 and PA4435 and PA5188) or (foaB [PA3013] and PA3426 and PA4994 and PA5188) or (foaB [PA3013] and PA4330 and PA4435 and PA5188) or (foaB [PA3013] and PA4330 and PA4994 and PA5188) or (faoA [PA3014] and PA3426 and PA3454 and PA4435) or (faoA [PA3014] and PA3426 and PA3454 and PA4994) or (faoA [PA3014] and PA3454 and PA4330 and PA4435) or (faoA [PA3014] and PA3454 and PA4330 and PA4994) or (faoA [PA3014] and PA3454 and PA4435) and PA5188 or (faoA [PA3014] and PA3454 and PA4994) and PA5188 or (PA3426 and PA3454 and PA4435 and PA5188) or (PA3426 and PA3454 and PA4994 and PA5188) or (PA3454 and PA4330 and PA4435 and PA5188) or (PA3454 and PA4330 and PA4994 and PA5188)
   Note: PROTEIN_ASSOCIATION: (PA0879 or PA1187 or PA1535 or PA2550 or PA4435 or PA4994 or PA2815) and (PA0744 or PA0745 or PA1021 or PA1240 or PA1629 or PA1737 or PA1748 or PA1821 or PA2767 or PA2841 or FaoA or PA3426 or PA4330) and (PA1737 or FaoA or PA5188) and (PA2940 or FoaB or PA3454)
PROTEIN_CLASS: 2.3.1.16|1.1.1.35|4.2.1.17|1.3.8.7|1.3.99.-
SOURCE: Curation
DGR: null
DGR_ERROR: null
KEGG: null
METACYC: null
BIGG: null
IMO1056: null
KEGG_PATHWAY: null
METACYC_PATHWAY: null
MODELSEED_PATHWAY: null
REFERENCES: null